Generated by homology with MetaCyc database (JunGeng/Microbiota-D3): ppGpp biosynthesis
Organism: Granulicatella elegans ATCC 700633
4 reactions and 2 genes.

- pppGpp + H2O → GTP + diphosphate + H+ in the system. guanosine 3'-diphosphate 5'-triphosphate 3'-diphosphatase (EC 3.1.7.2), encoded by WP_006702751.1. PMID 365225. Rhea 33056.
- ATP + GDP → AMP + ppGpp in the system. GDP diphosphokinase;GDP pyrophosphokinase (EC 2.7.6.5), encoded by WP_006702751.1. Rhea 28099.
- ppGpp + H2O → GDP + diphosphate + H+ in the system. guanosine-3',5'-bis(diphosphate) 3'-diphosphatase (EC 3.1.7.2), encoded by WP_006702751.1. Rhea 14254; KEGG R00336.
- ATP + GDP → ADP + GTP in the system. GDP kinase (EC 2.7.4.6), encoded by WP_006703291.1. Rhea 27687; KEGG R00330.

Genes: WP_006702751.1, WP_006703291.1